SRR9205927.asm1 (Gibbons-Lab/2021_microbiome_course_data): genome-scale metabolic model of an organism or community that the file does not name
File SRR9205927.asm1.xml.gz in the GitHub repository Gibbons-Lab/2021_microbiome_course_data.
Description: This model was built with CarveMe version 1.5.1

The model has 2638 reactions, 1614 metabolites and 752 genes. Metabolites by compartment: cytosol 1088, periplasm 279, extracellular space 247.
The model file names no subsystems; reactions are grouped by the subsystem or pathway that their identifiers have in BiGG, VMH, KEGG or MetaCyc, so a group may be only a fragment of its pathway.

Subsystems (reactions, genes):
- Exchange and demand reactions: 242, 0
- Transport, Inner Membrane: 223, 82
- Alternate Carbon Metabolism: 138, 115
- Transport: 138, 91
- Nucleotide Salvage Pathway: 125, 62
- Cofactor and Prosthetic Group Biosynthesis: 125, 108
- Glycerophospholipid metabolism: 110, 21
- PHAs Metabolism: 95, 3
- Transport, Outer Membrane Porin: 89, 5
- Fatty Acid Metabolism: 59, 12
- Inorganic Ion Transport and Metabolism: 54, 52
- Nucleotide Metabolism: 47, 19
- Reactions with no subsystem: 45, 34
- Cell Envelope Biosynthesis: 44, 32
- Transport, extracellular: 43, 30
- Transport, Outer Membrane: 40, 7
- Membrane Lipid Metabolism: 36, 15
- Murein Recycling: 34, 17
- Amino Acid Metabolism: 31, 21
- Arginine and proline metabolism: 30, 20
- Cholesterol degradation: 29, 2
- Glycolysis / Gluconeogenesis: 29, 47
- Purine and Pyrimidine Biosynthesis: 28, 30
- Methionine Metabolism: 27, 19
- Oxidative Phosphorylation: 26, 36
- Valine, leucine, and isoleucine metabolism: 21, 21
- Tyrosine, Tryptophan, and Phenylalanine Metabolism: 21, 28
- Pyruvate metabolism: 20, 25
- Cofactor and Prosthetic Group Metabolism: 20, 24
- Pyrimidine metabolism: 20, 7
- Histidine metabolism: 19, 16
- Amino acids and related molecules: 18, 12
- Folate Metabolism: 18, 19
- Cysteine Metabolism: 17, 24
- Butanoate metabolism: 17, 15
- Citric Acid Cycle: 16, 21
- Threonine and Lysine Metabolism: 15, 21
- Pentose phosphate pathway: 15, 18
- Nitrogen metabolism: 14, 11
- Transport, solvent extrusion: 14, 8
- Glycine and Serine Metabolism: 12, 16
- Starch and sucrose metabolism: 12, 9
- Lipid Metabolism: 11, 7
- Carbohydrates and related molecules: 11, 8
- Xenobiotic tolerance: 11, 4
- Murein Biosynthesis: 11, 8
- Purine metabolism: 10, 7
- ATP-driven transport: 10, 7
- Lysine metabolism: 9, 4
- Valine, leucine and isoleucine degradation: 9, 8
- Alanine and Aspartate Metabolism: 9, 15
- Fructose and mannose metabolism: 8, 11
- Carbohydrate Metabolism: 8, 5
- Energy Production and Conversion: 8, 7
- Iron uptake and metabolism: 8, 4
- Polyprenyl Metabolism: 8, 4
- Glutamate metabolism: 8, 16
- Metabolite Repair: 8, 2
- Central Metabolism: 7, 8
- Nucleotides and nucleic acids: 7, 3
- Transport, ABC system: 7, 6
- Alternate Carbon, Levulinate Metabolism: 7, 2
- Nucleotides: 7, 7
- Transport of unknown mechanism: 7, 1
- Redox Metabolism: 7, 7
- Aromatic Compound degradation: 7, 4
- Fatty acid activation: 7, 4
- Secondary transporters: 6, 5
- Fatty Acid Degradation: 6, 6
- Selenoamino acid metabolism: 6, 6
- Methylglyoxal Metabolism: 6, 8
- Glycine, serine and threonine metabolism: 6, 9
- Alternate Carbon and Nitrogen source, Amines and Polyamines Metabolism: 6, 1
- Folate biosynthesis: 6, 4
- Aromatic Compounds Degradation, B Ketoadipate pathway: 5, 0
- 4 hydroxyphenylacetate catabolism: 5, 1
- Lysine biosynthesis: 5, 4
- Thiamine metabolism: 5, 3
- TCA cycle: 5, 9
- Sulfur metabolism: 5, 3
- Galactose metabolism: 5, 4
- Glyoxylate Metabolism: 5, 4
- Vitamins and Cofactor Biosynthesis: 5, 3
- NAD Metabolism: 5, 3
- Lipids: 4, 6
- Propanoate metabolism: 4, 4
- Alginate biosynthesis: 4, 2
- Heavy Metal Tolerance: 4, 4
- Energy Metabolism: 4, 3
- Membrane bioenergetics: 4, 4
- Sterol Biosynthesis: 4, 1
- Fatty acid synthesis: 4, 7
- Xylan Metabolism: 4, 2
- Anaplerotic Reactions: 4, 4
- Pentose and glucuronate interconversions: 3, 3
- Amino acid metabolism: Valine, Leucine and Isoleucine biosynthesis: 3, 3
- Riboflavin metabolism: 3, 4
- Other Amino Acid Metabolism: 3, 2
- Phenylalanine, tyrosine and tryptophan biosynthesis: 3, 4
- Nicotinate and nicotinamide metabolism: 3, 2
- Glyoxylate and dicarboxylate metabolism: 3, 5
- One carbon pool by folate: 3, 4
- Oxidoreduction of electron transfer metabolites: 3, 4
- Terpenoid backbone biosynthesis: 3, 3
- Stickland Reaction: 3, 2
- Mannan Metabolism: 3, 1
- Inositol phosphate metabolism: 3, 3
- Pantothenate and CoA biosynthesis: 2, 2
- Ubiquinone and other terpenoid-quinone biosynthesis: 2, 2
- Benzoate degradation: 2, 1
- aminophosphonate metabolism: 2, 2
- Coenzymes and prosthetic groups: 2, 2
- Purine metabolism (De novo): 2, 2
- beta-Alanine metabolism: 2, 3
- ROS Detoxification: 2, 2
- Photosynthesis: 2, 2
- Glucan Metabolism: 2, 3
- Nitrite metabolism: 2, 2
- Tyrosine metabolism: 2, 1
- Channel-type facilitator: 2, 4
- Cell Wall/Membrane/Envelope Metabolism: 2, 2
- Biomass and maintenance functions: 2, 2
- Gluconeogenesis: 2, 1
- Inorganic polyphosphates metabolism: 2, 1
- Aminosugar metabolism: 2, 6
- Alternate Carbon: 1, 1
- Alternate Carbon, Butanediol Metabolism: 1, 2
- Amino acid metabolism: Cysteine and Methionine metabolism: 1, 1
- IMP Biosynthesis: 1, 2
- Glycerolipid metabolism: 1, 2
- Alanine, aspartate and glutamate metabolism: 1, 1
- Cell Envelope Biosynthesis, Cellulose Metabolism: 1, 1
- Other function: 1, 1
- Alternate Carbon and Nitrogen source, D Amino acids Metabolism: 1, 0
- Pyrimidine Biosynthesis: 1, 1
- Alternate Carbon, Ascorbate and Aldarate Metabolism: 1, 1
- Pyrimidine catabolism: 1, 2
- Methionine Salvage: 1, 0
- Methane metabolism: 1, 2
- Phosphate and sulfur: 1, 0
- Cholesterol metabolism: 1, 3
- Lysine degradation: 1, 0
- Photorespiration/Glyoxylate Degredation: 1, 1
- Calvin cycle/Pentose phosphate pathway: 1, 1
- Glutathione metabolism: 1, 2
- Hydrogen production: 1, 2
- Teichoic acid biosynthesis: 1, 1
- Sulfite metabolism: 1, 0
- Aromatic Compounds Degradation, Toluene Pathway: 1, 0
- Citrate cycle (TCA cycle): 1, 1
- Fatty acid elongation: 1, 5
- L-alpha-aminoadipic acid (L-AAA) biosynthesis: 1, 0
- Laminarine Metabolism: 1, 2
- Membrane Metabolism: 1, 1
- Cofactor and Prosthetic Group Biosynthesis, Terpenoid backbone biosynthesis: 1, 1
- Cofactor biosynthesis: Folate biosynthesis: 1, 2
- Respiratory chain: 1, 6
- Other: 1, 0
- Aromatic Acid Breakdown: 1, 1
- Phenylalanine metabolism: 1, 0
- Aromatic Compounds Degradation, Phenylacetyl CoA Catabolom: 1, 0
- CoA Biosynthesis: 1, 1
- Translation: 1, 1
- Vitamin B6 metabolism: 1, 1
- Pyridoxine Metabolism: 1, 1
- Raffinose Metabolism: 1, 2
- Glycogen and sucrose metabolism: 1, 1
- FUM transport: 1, 1
- Thiamin Biosynthesis: 1, 1
- Tryptophan metabolism: 1, 5

Biomass reaction Biomass reaction: 0.000223 10-Formyltetrahydrofolate + 0.513689 L-Alanine + 0.000223 S-Adenosyl-L-methionine + 0.295792 L-Arginine + 0.241055 L-Asparagine + 0.241055 L-Aspartate + 54.1248 ATP + 0.005205 Calcium + 0.005205 Chloride + 0.000576 Coenzyme A + 0.0001 Co2+ + 0.133508 CTP + 0.000709 Copper + 0.09158 L-Cysteine + 0.026166 DATP + 0.027017 DCTP + 0.027017 DGTP + 0.026166 DTTP + 0.000223 Flavin adenine dinucleotide oxidized + 0.006715 Fe2+ + 0.007808 Iron (Fe3+) + 0.26316 L-Glutamine + 0.26316 L-Glutamate + 0.612638 Glycine + 0.215096 GTP + 48.6015 H2O + 0.094738 L-Histidine + 0.290529 L-Isoleucine + 0.195193 Potassium + 0.450531 L-Leucine + 0.343161 L-Lysine + 0.153686 L-Methionine + 0.008675 Magnesium + 0.000223 5,10-Methylenetetrahydrofolate + 0.000691 Manganese + 0.0001 Menaquinol 8 + 0.001831 Nicotinamide adenine dinucleotide + 0.000447 Nicotinamide adenine dinucleotide phosphate + 0.185265 L-Phenylalanine + 0.221055 L-Proline + 0.000223 Pyridoxal 5'-phosphate + 0.000223 Riboflavin C17H20N4O6 + 0.215792 L-Serine + 0.004338 Sulfate + 0.000223 5,6,7,8-Tetrahydrofolate + 0.000223 Thiamine diphosphate + 0.253687 L-Threonine + 0.056843 L-Tryptophan + 0.137896 L-Tyrosine + 0.1 Undecaprenyl-diphospho-N-acetylmuramoyl-(N-acetylglucosamine)-L-ala-D-glu-meso-2,6-diaminopimeloyl-D-ala-D-ala + 0.144104 UTP + 0.423162 L-Valine + 0.000341 Zinc => 53.95 ADP + 53.95 H+ + 53.9457 Phosphate + 0.773903 Diphosphate